One subsystem of 1034347.3 (emmamglass/ProbioticsAndWomensHealth), a genome-scale metabolic model of Robertmurraya massiliosenegalensis JC6: 4 reactions and 11 genes.
The model file names no subsystems; reactions are grouped by the subsystem or pathway that their identifiers have in BiGG, VMH, KEGG or MetaCyc, so a group may be only a fragment of its pathway.
Gene identifiers with a prefix, such as bmet:BMMGA3_01290, appear to be sequence matches in KEGG and can belong to other species.

1. ALAR, EC 5.1.1.1
   L-Alanine <-> D-Alanine  (cytosol)
   Genes: bmet:BMMGA3_01290 or rrs:RoseRS_2559 or dmi:Desmer_0618 or ckp:ckrop_1741

2. D-Alanine:poly(ribitol phosphate) ligase (AMP-forming), EC 6.1.1.13
   (Ribitol phosphate)n + ATP + D-Alanine <-> O-D-Alanyl-poly(ribitol phosphate) + PPi + AMP + H+  (cytosol)
   Genes: tap:GZ22_02845 or bcad:DBX24_08185 or bcir:C2I06_18110

3. ALAALAr, EC 6.3.2.4
   ATP + 2 D-Alanine -> ADP + Phosphate + H+ + Ala-Ala  (cytosol)
   Genes: emt:CPZ25_010890 or bon:A361_01385 or nid:NPIRD3C_1106

4. D-Alanine Aminotransferase, EC 2.6.1.21
   2-Oxoglutarate + D-Alanine <-> Pyruvate + D-Glutamate  (cytosol)
   Genes: pbj:VN24_23485

Genes: bmet:BMMGA3_01290, rrs:RoseRS_2559, dmi:Desmer_0618, ckp:ckrop_1741, tap:GZ22_02845, bcad:DBX24_08185, bcir:C2I06_18110, emt:CPZ25_010890, bon:A361_01385, nid:NPIRD3C_1106, pbj:VN24_23485

Subsystem: D-Alanine metabolism